Glycerophospholipid metabolism in an organism or community that the file does not name
Subsystem of bin14.mdl (vicru93/Community-scale-metabolic-modelling-in-AD), a genome-scale metabolic model of an organism or community that the file does not name. It holds 79 reactions and 16 genes.
The model file names no subsystems; reactions are grouped by the subsystem or pathway that their identifiers have in BiGG, VMH, KEGG or MetaCyc, so a group may be only a fragment of its pathway.

1. Lysophospholipase L1 (2-acylglycerophosphoethanolamine, n-C16:1) (periplasm), EC 3.1.1.5
   H2O + 1-Acyl-sn-glycero-3-phosphoethanolamine hexadec-9-enoyl <-> H+ + Glycerophosphoethanolamine + hexadecenoate  (cytosol)
   Genes: Caproiciproducens_faecalis.CDS.3516

2. Lysophospholipase L2 (2-acylglycerophosphoethanolamine, n-C12:0), EC 3.1.1.5
   H2O + 2-Acyl-sn-glycero-3-phosphoethanolamine dodecanoyl <-> H+ + Glycerophosphoethanolamine + ddca  (cytosol)
   Genes: Caproiciproducens_faecalis.CDS.3516

3. Lysophospholipase L1 (2-acylglycerophosphoethanolamine, n-C18:1) (periplasm), EC 3.1.1.5
   H2O + L-2-Lysophosphatidylethanolamine <-> H+ + Glycerophosphoethanolamine + octadecenoate  (cytosol)
   Genes: Caproiciproducens_faecalis.CDS.3516

4. Lysophospholipase L2 (2-acylglycerophosphoethanolamine, n-C16:0), EC 3.1.1.5
   H2O + 2-Acyl-sn-glycero-3-phosphoethanolamine (n-C16:0) <-> H+ + Palmitate + Glycerophosphoethanolamine  (cytosol)
   Genes: Caproiciproducens_faecalis.CDS.3516

5. Lysophospholipase L1 (2-acylglycerophosphotidate, n-C16:0) (periplasm), EC 3.1.1.5
   H2O + 1-hexadecanoyl-sn-glycerol 3-phosphate <-> 2 H+ + Glycerol-3-phosphate + Palmitate  (cytosol)
   Genes: Caproiciproducens_faecalis.CDS.3516

6. Lysophospholipase L2 (2-acylglycerophosphotidate, n-C12:0), EC 3.1.1.5
   H2O + 2-dodecanoyl-sn-glycerol 3-phosphate <-> 2 H+ + Glycerol-3-phosphate + ddca  (cytosol)
   Genes: Caproiciproducens_faecalis.CDS.3516

7. Lysophospholipase L1 (2-acylglycerophosphotidate, n-C12:0) (periplasm), EC 3.1.1.5
   H2O + 1-dodecanoyl-sn-glycerol 3-phosphate <-> H+ + Glycerol-3-phosphate + ddca  (cytosol)
   Genes: Caproiciproducens_faecalis.CDS.3516

8. Lysophospholipase L2 (2-acylglycerophosphotidate, n-C18:1), EC 3.1.1.5
   H2O + 2-octadec-11-enoyl-sn-glycerol 3-phosphate <-> 2 H+ + Glycerol-3-phosphate + octadecenoate  (cytosol)
   Genes: Caproiciproducens_faecalis.CDS.3516

9. Lysophospholipase L1 (2-acylglycerophosphotidate, n-C18:1) (periplasm), EC 3.1.1.5
   H2O + 1-octadec-11-enoyl-sn-glycerol 3-phosphate <-> 2 H+ + Glycerol-3-phosphate + octadecenoate  (cytosol)
   Genes: Caproiciproducens_faecalis.CDS.3516

10. Phosphatidylglycerol synthase (n-C16:0), EC 2.7.8.5
   Glycerol-3-phosphate + CDP-1,2-dihexadecanoylglycerol <-> CMP + Phosphatidylglycerophosphate dihexadecanoyl  (cytosol)
   Genes: Caproiciproducens_faecalis.CDS.3432_mRNA and Caproiciproducens_faecalis.CDS.3432 and Caproiciproducens_faecalis.CDS.2212 and Caproiciproducens_faecalis.CDS.2212_mRNA and Caproiciproducens_faecalis.CDS.2838_mRNA and Caproiciproducens_faecalis.CDS.2838

11. Phosphatidylglycerol synthase (n-C18:1), EC 2.7.8.5
   Glycerol-3-phosphate + CDP-1,2-dioctadec-11-enoylglycerol <-> CMP + Phosphatidylglycerophosphate dioctadec-11-enoyl  (cytosol)
   Genes: Caproiciproducens_faecalis.CDS.3432_mRNA and Caproiciproducens_faecalis.CDS.3432 and Caproiciproducens_faecalis.CDS.2212 and Caproiciproducens_faecalis.CDS.2212_mRNA and Caproiciproducens_faecalis.CDS.2838_mRNA and Caproiciproducens_faecalis.CDS.2838

12. Lysophospholipase L2 (2-acylglycerophosphotidate, n-C18:0), EC 3.1.1.5
   H2O + 2-octadecanoyl-sn-glycerol 3-phosphate <-> 2 H+ + Glycerol-3-phosphate + ocdca  (cytosol)
   Genes: Caproiciproducens_faecalis.CDS.3516

13. Lysophospholipase L1 (2-acylglycerophosphotidate, n-C18:0) (periplasm), EC 3.1.1.5
   H2O + 1-octadecanoyl-sn-glycerol 3-phosphate <-> H+ + Glycerol-3-phosphate + ocdca  (cytosol)
   Genes: Caproiciproducens_faecalis.CDS.3516

14. Lysophospholipase L2 (2-acylglycerophosphotidate, n-C16:1), EC 3.1.1.5
   H2O + 2-hexadec-9-enoyl-sn-glycerol 3-phosphate <-> 2 H+ + Glycerol-3-phosphate + hexadecenoate  (cytosol)
   Genes: Caproiciproducens_faecalis.CDS.3516

15. glycerol-3-phosphate acyltransferase (C12:0), EC 2.3.1.15
   Glycerol-3-phosphate + Dodecanoyl-ACP -> ACP + 1-dodecanoyl-sn-glycerol 3-phosphate  (cytosol)
   Genes: Caproiciproducens_faecalis.CDS.1045_mRNA and Caproiciproducens_faecalis.CDS.1045

16. 1-tetradecanoyl-sn-glycerol 3-phosphate O-acyltransferase (n-C12:0), EC 2.3.1.51
   H+ + Dodecanoyl-ACP + 1-dodecanoyl-sn-glycerol 3-phosphate -> ACP + 1,2-didodecanoyl-sn-glycerol 3-phosphate  (cytosol)
   Genes: Caproiciproducens_faecalis.CDS.1577

17. CDP-diacylglycerol synthetase (n-C12:0), EC 2.7.7.41
   CTP + 1,2-didodecanoyl-sn-glycerol 3-phosphate -> PPi + H+ + CDP-1,2-didodecanoylglycerol  (cytosol)
   Genes: Caproiciproducens_faecalis.CDS.972_mRNA and Caproiciproducens_faecalis.CDS.972

18. Phosphatidylglycerol synthase (n-C12:0), EC 2.7.8.5
   Glycerol-3-phosphate + CDP-1,2-didodecanoylglycerol <-> CMP + Phosphatidylglycerophosphate didodecanoyl  (cytosol)
   Genes: Caproiciproducens_faecalis.CDS.3432_mRNA and Caproiciproducens_faecalis.CDS.3432 and Caproiciproducens_faecalis.CDS.2212 and Caproiciproducens_faecalis.CDS.2212_mRNA and Caproiciproducens_faecalis.CDS.2838_mRNA and Caproiciproducens_faecalis.CDS.2838

19. Phosphatidylglycerol synthase (n-C18:0), EC 2.7.8.5
   Glycerol-3-phosphate + CDP-1,2-dioctadecanoylglycerol <-> CMP + Phosphatidylglycerophosphate dioctadecanoyl  (cytosol)
   Genes: Caproiciproducens_faecalis.CDS.3432_mRNA and Caproiciproducens_faecalis.CDS.3432 and Caproiciproducens_faecalis.CDS.2212 and Caproiciproducens_faecalis.CDS.2212_mRNA and Caproiciproducens_faecalis.CDS.2838_mRNA and Caproiciproducens_faecalis.CDS.2838

20. phosphatidylglycerol phosphate phosphatase (n-C18:0), EC 3.1.3.27
   H2O + Phosphatidylglycerophosphate dioctadecanoyl -> Phosphate + H+ + Phosphatidylglycerol dioctadecanoyl  (cytosol)

21. Lysophospholipase L2 (2-acylglycerophosphotidate, n-C16:0), EC 3.1.1.5
   H2O + 2-hexadecanoyl-sn-glycerol 3-phosphate <-> 2 H+ + Glycerol-3-phosphate + Palmitate  (cytosol)
   Genes: Caproiciproducens_faecalis.CDS.3516

22. Phosphatidylglycerol synthase (n-C14:1), EC 2.7.8.5
   Glycerol-3-phosphate + CDP-1,2-ditetradec-7-enoylglycerol <-> CMP + Phosphatidylglycerophosphate ditetradec-7-enoyl  (cytosol)
   Genes: Caproiciproducens_faecalis.CDS.3432_mRNA and Caproiciproducens_faecalis.CDS.3432 and Caproiciproducens_faecalis.CDS.2212 and Caproiciproducens_faecalis.CDS.2212_mRNA and Caproiciproducens_faecalis.CDS.2838_mRNA and Caproiciproducens_faecalis.CDS.2838

23. Lysophospholipase L2 (2-acylglycerophosphotidate, n-C14:0), EC 3.1.1.5
   H2O + 2-tetradecanoyl-sn-glycerol 3-phosphate <-> 2 H+ + Glycerol-3-phosphate + Myristic acid  (cytosol)
   Genes: Caproiciproducens_faecalis.CDS.3516

24. glycerol-3-phosphate acyltransferase (C14:1), EC 2.3.1.15
   2 H+ + Glycerol-3-phosphate + Tetradecenoyl-ACP -> ACP + 1-tetradec-7-enoyl-sn-glycerol 3-phosphate  (cytosol)
   Genes: Caproiciproducens_faecalis.CDS.1045_mRNA and Caproiciproducens_faecalis.CDS.1045

25. Lysophospholipase L1 (2-acylglycerophosphotidate, n-C14:1) (periplasm), EC 3.1.1.5
   H2O + 1-tetradec-7-enoyl-sn-glycerol 3-phosphate -> 2 H+ + Glycerol-3-phosphate + tetradecenoate  (cytosol)
   Genes: Caproiciproducens_faecalis.CDS.3516

26. Phosphatidylglycerol synthase (n-C14:0), EC 2.7.8.5
   Glycerol-3-phosphate + CDP-1,2-ditetradecanoylglycerol <-> CMP + Phosphatidylglycerophosphate ditetradecanoyl  (cytosol)
   Genes: Caproiciproducens_faecalis.CDS.3432_mRNA and Caproiciproducens_faecalis.CDS.3432 and Caproiciproducens_faecalis.CDS.2212 and Caproiciproducens_faecalis.CDS.2212_mRNA and Caproiciproducens_faecalis.CDS.2838_mRNA and Caproiciproducens_faecalis.CDS.2838

27. glycerol-3-phosphate acyltransferase (C16:0), EC 2.3.1.15
   2 H+ + Glycerol-3-phosphate + Palmitoyl-ACP -> ACP + 1-hexadecanoyl-sn-glycerol 3-phosphate  (cytosol)
   Genes: Caproiciproducens_faecalis.CDS.1045_mRNA and Caproiciproducens_faecalis.CDS.1045

28. 1-hexadecanoyl-sn-glycerol 3-phosphate O-acyltransferase (n-C16:0), EC 2.3.1.51
   H+ + Palmitoyl-ACP + 1-hexadecanoyl-sn-glycerol 3-phosphate -> ACP + 1,2-dihexadecanoyl-sn-glycerol 3-phosphate  (cytosol)
   Genes: Caproiciproducens_faecalis.CDS.1577

29. CDP-diacylglycerol synthetase (n-C16:0), EC 2.7.7.41
   CTP + 1,2-dihexadecanoyl-sn-glycerol 3-phosphate -> PPi + H+ + CDP-1,2-dihexadecanoylglycerol  (cytosol)
   Genes: Caproiciproducens_faecalis.CDS.972_mRNA and Caproiciproducens_faecalis.CDS.972

30. Lysophospholipase L1 (2-acylglycerophosphotidate, n-C16:1) (periplasm), EC 3.1.1.5
   H2O + 1-hexadec-9-enoyl-sn-glycerol 3-phosphate <-> 2 H+ + Glycerol-3-phosphate + hexadecenoate  (cytosol)
   Genes: Caproiciproducens_faecalis.CDS.3516

31. Lysophospholipase L1 (2-acylglycerophosphotidate, n-C14:0) (periplasm), EC 3.1.1.5
   H2O + 1-tetradecanoyl-sn-glycerol 3-phosphate <-> H+ + Glycerol-3-phosphate + Myristic acid  (cytosol)
   Genes: Caproiciproducens_faecalis.CDS.3516

32. Phosphatidylglycerol synthase (n-C16:1), EC 2.7.8.5
   Glycerol-3-phosphate + CDP-1,2-dihexadec-9-enoylglycerol <-> CMP + Phosphatidylglycerophosphate dihexadec-9-enoyl  (cytosol)
   Genes: Caproiciproducens_faecalis.CDS.3432_mRNA and Caproiciproducens_faecalis.CDS.3432 and Caproiciproducens_faecalis.CDS.2212 and Caproiciproducens_faecalis.CDS.2212_mRNA and Caproiciproducens_faecalis.CDS.2838_mRNA and Caproiciproducens_faecalis.CDS.2838

33. CTP:sn-glycerol-3-phosphate cytidylyltransferase, EC 2.7.7.39
   CTP + Glycerol-3-phosphate -> PPi + CDPglycerol  (cytosol)

34. Lysophospholipase L2 (2-acylglycerophosphoethanolamine, n-C14:0), EC 3.1.1.5
   H2O + 2-Acyl-sn-glycero-3-phosphoethanolamine tetradecanoyl <-> H+ + Glycerophosphoethanolamine + Myristic acid  (cytosol)
   Genes: Caproiciproducens_faecalis.CDS.3516

35. Lysophospholipase L2 (2-acylglycerophosphoethanolamine, n-C18:1), EC 3.1.1.5
   H2O + 2-Acyl-sn-glycero-3-phosphoethanolamine octadec-11-enoyl <-> H+ + Glycerophosphoethanolamine + octadecenoate  (cytosol)
   Genes: Caproiciproducens_faecalis.CDS.3516

36. Lysophospholipase L2 (2-acylglycerophosphoethanolamine, n-C18:0), EC 3.1.1.5
   H2O + 2-Acyl-sn-glycero-3-phosphoethanolamine (n-C18:0) <-> H+ + Glycerophosphoethanolamine + ocdca  (cytosol)
   Genes: Caproiciproducens_faecalis.CDS.3516

37. Lysophospholipase L1 (2-acylglycerophosphoethanolamine, n-C14:0) (periplasm), EC 3.1.1.5
   H2O + 1-Acyl-sn-glycero-3-phosphoethanolamine tetradecanoyl <-> H+ + Glycerophosphoethanolamine + Myristic acid  (cytosol)
   Genes: Caproiciproducens_faecalis.CDS.3516

38. Lysophospholipase L1 (2-acylglycerophosphoethanolamine, n-C12:0) (periplasm), EC 3.1.1.5
   H2O + 1-Acyl-sn-glycero-3-phosphoethanolamine dodecanoyl <-> H+ + Glycerophosphoethanolamine + ddca  (cytosol)
   Genes: Caproiciproducens_faecalis.CDS.3516

39. Lysophospholipase L1 (2-acylglycerophosphoethanolamine, n-C16:0) (periplasm), EC 3.1.1.5
   H2O + 1-Acyl-sn-glycero-3-phosphoethanolamine hexadecanoyl <-> H+ + Palmitate + Glycerophosphoethanolamine  (cytosol)
   Genes: Caproiciproducens_faecalis.CDS.3516

40. Lysophospholipase L1 (2-acylglycerophosphoglycerol, n-C16:0) (periplasm), EC 3.1.1.5
   H2O + 1-Acyl-sn-glycero-3-phosphoglycerol hexadecanoyl <-> H+ + Palmitate + Glycerophosphoglycerol  (cytosol)
   Genes: Caproiciproducens_faecalis.CDS.3516

41. Lysophospholipase L2 (2-acylglycerophosphoglycerol, n-C16:0), EC 3.1.1.5
   H2O + 2-Acyl-sn-glycero-3-phosphoglycerol hexadecanoyl <-> H+ + Palmitate + Glycerophosphoglycerol  (cytosol)
   Genes: Caproiciproducens_faecalis.CDS.3516

42. Lysophospholipase L1 (2-acylglycerophosphoglycerol, n-C16:1) (periplasm), EC 3.1.1.5
   H2O + 1-Acyl-sn-glycero-3-phosphoglycerol hexadec-9-enoyl <-> H+ + Glycerophosphoglycerol + hexadecenoate  (cytosol)
   Genes: Caproiciproducens_faecalis.CDS.3516

43. Lysophospholipase L2 (2-acylglycerophosphoglycerol, n-C12:0), EC 3.1.1.5
   H2O + 2-Acyl-sn-glycero-3-phosphoglycerol dodecanoyl <-> H+ + ddca + Glycerophosphoglycerol  (cytosol)
   Genes: Caproiciproducens_faecalis.CDS.3516

44. Lysophospholipase L1 (2-acylglycerophosphoglycerol, n-C12:0) (periplasm), EC 3.1.1.5
   H2O + 1-Acyl-sn-glycero-3-phosphoglycerol dodecanoyl <-> H+ + ddca + Glycerophosphoglycerol  (cytosol)
   Genes: Caproiciproducens_faecalis.CDS.3516

45. Lysophospholipase L1 (2-acylglycerophosphoglycerol, n-C18:0) (periplasm), EC 3.1.1.5
   H2O + 1-Acyl-sn-glycero-3-phosphoglycerol octadecanoyl <-> H+ + ocdca + Glycerophosphoglycerol  (cytosol)
   Genes: Caproiciproducens_faecalis.CDS.3516

46. Lysophospholipase L2 (2-acylglycerophosphoglycerol, n-C18:0), EC 3.1.1.5
   H2O + 2-Acyl-sn-glycero-3-phosphoglycerol octadecanoyl <-> H+ + ocdca + Glycerophosphoglycerol  (cytosol)
   Genes: Caproiciproducens_faecalis.CDS.3516

47. Lysophospholipase L1 (2-acylglycerophosphoglycerol, n-C14:1) (periplasm), EC 3.1.1.5
   H2O + 1-Acyl-sn-glycero-3-phosphoglycerol tetradec-7-enoyl <-> H+ + Glycerophosphoglycerol + tetradecenoate  (cytosol)
   Genes: Caproiciproducens_faecalis.CDS.3516

48. Lysophospholipase L2 (2-acylglycerophosphoglycerol, n-C14:0), EC 3.1.1.5
   H2O + 2-Acyl-sn-glycero-3-phosphoglycerol tetradecanoyl <-> H+ + Glycerophosphoglycerol + Myristic acid  (cytosol)
   Genes: Caproiciproducens_faecalis.CDS.3516

49. Lysophospholipase L2 (2-acylglycerophosphoglycerol, n-C18:1), EC 3.1.1.5
   H2O + 2-Acyl-sn-glycero-3-phosphoglycerol octadec-11-enoyl <-> H+ + Glycerophosphoglycerol + octadecenoate  (cytosol)
   Genes: Caproiciproducens_faecalis.CDS.3516

50. Lysophospholipase L1 (2-acylglycerophosphoglycerol, n-C14:0) (periplasm), EC 3.1.1.5
   H2O + 1-Acyl-sn-glycero-3-phosphoglycerol tetradecanoyl <-> H+ + Glycerophosphoglycerol + Myristic acid  (cytosol)
   Genes: Caproiciproducens_faecalis.CDS.3516

51. Lysophospholipase L1 (2-acylglycerophosphoglycerol, n-C18:1) (periplasm), EC 3.1.1.5
   H2O + 1-Acyl-sn-glycero-3-phosphoglycerol octadec-11-enoyl <-> H+ + Glycerophosphoglycerol + octadecenoate  (cytosol)
   Genes: Caproiciproducens_faecalis.CDS.3516

52. Lysophospholipase L2 (2-acylglycerophosphoglycerol, n-C16:1), EC 3.1.1.5
   H2O + 2-Acyl-sn-glycero-3-phosphoglycerol hexadec-9-enoyl <-> H+ + Glycerophosphoglycerol + hexadecenoate  (cytosol)
   Genes: Caproiciproducens_faecalis.CDS.3516

53. Lysophospholipase L2 (2-acylglycerophosphoethanolamine, n-C16:1), EC 3.1.1.5
   H2O + 2-Acyl-sn-glycero-3-phosphoethanolamine hexadec-9-enoyl <-> H+ + Glycerophosphoethanolamine + hexadecenoate  (cytosol)
   Genes: Caproiciproducens_faecalis.CDS.3516

54. Lysophospholipase L1 (2-acylglycerophosphoethanolamine, n-C14:1) (periplasm), EC 3.1.1.5
   H2O + 1-Acyl-sn-glycero-3-phosphoethanolamine tetradec-7-enoyl <-> H+ + Glycerophosphoethanolamine + tetradecenoate  (cytosol)
   Genes: Caproiciproducens_faecalis.CDS.3516

55. 1-tetradec-7-enoyl-sn-glycerol 3-phosphate O-acyltransferase (n-C14:1), EC 2.3.1.51
   H+ + Tetradecenoyl-ACP + 1-tetradec-7-enoyl-sn-glycerol 3-phosphate -> ACP + 1,2-ditetradec-7-enoyl-sn-glycerol 3-phosphate  (cytosol)
   Genes: Caproiciproducens_faecalis.CDS.1577

56. CDP-diacylglycerol synthetase (n-C14:1), EC 2.7.7.41
   CTP + 1,2-ditetradec-7-enoyl-sn-glycerol 3-phosphate -> PPi + H+ + CDP-1,2-ditetradec-7-enoylglycerol  (cytosol)
   Genes: Caproiciproducens_faecalis.CDS.972_mRNA and Caproiciproducens_faecalis.CDS.972

57. 1-tetradecanoyl-sn-glycerol 3-phosphate O-acyltransferase (n-C14:0), EC 2.3.1.51
   H+ + Myristoyl-ACP + 1-tetradecanoyl-sn-glycerol 3-phosphate -> ACP + 1,2-ditetradecanoyl-sn-glycerol 3-phosphate  (cytosol)
   Genes: Caproiciproducens_faecalis.CDS.1577

58. CDP-diacylglycerol synthetase (n-C14:0), EC 2.7.7.41
   CTP + 1,2-ditetradecanoyl-sn-glycerol 3-phosphate -> PPi + H+ + CDP-1,2-ditetradecanoylglycerol  (cytosol)
   Genes: Caproiciproducens_faecalis.CDS.972_mRNA and Caproiciproducens_faecalis.CDS.972

59. diacylglycerol kinase (n-C14:1), EC 2.7.1.107
   ATP + 1,2-Diacyl-sn-glycerol ditetradec-7-enoyl -> ADP + 1,2-ditetradec-7-enoyl-sn-glycerol 3-phosphate  (cytosol)
   Genes: Caproiciproducens_faecalis.CDS.327_mRNA and Caproiciproducens_faecalis.CDS.327

60. diacylglycerol kinase (n-C18:1), EC 2.7.1.107
   ATP + 1,2-Diacyl-sn-glycerol dioctadec-11-enoyl <-> ADP + 1,2-dioctadec-11-enoyl-sn-glycerol 3-phosphate  (cytosol)
   Genes: Caproiciproducens_faecalis.CDS.327_mRNA and Caproiciproducens_faecalis.CDS.327

61. CDP-diacylglycerol synthetase (n-C18:1), EC 2.7.7.41
   CTP + 1,2-dioctadec-11-enoyl-sn-glycerol 3-phosphate -> PPi + H+ + CDP-1,2-dioctadec-11-enoylglycerol  (cytosol)
   Genes: Caproiciproducens_faecalis.CDS.972_mRNA and Caproiciproducens_faecalis.CDS.972

62. diacylglycerol kinase (n-C16:0), EC 2.7.1.107
   ATP + 1,2-Diacyl-sn-glycerol dihexadecanoyl -> ADP + 1,2-dihexadecanoyl-sn-glycerol 3-phosphate  (cytosol)
   Genes: Caproiciproducens_faecalis.CDS.327_mRNA and Caproiciproducens_faecalis.CDS.327

63. Lysophospholipase L2 (2-acylglycerophosphoglycerol, n-C14:1), EC 3.1.1.5
   H2O + 2-Acyl-sn-glycero-3-phosphoglycerol tetradec-7-enoyl -> H+ + Glycerophosphoglycerol + tetradecenoate  (cytosol)
   Genes: Caproiciproducens_faecalis.CDS.3516

64. 1-octadec-7-enoyl-sn-glycerol 3-phosphate O-acyltransferase (n-C18:1), EC 2.3.1.51
   H+ + Octadecenoyl-ACP + 1-octadec-11-enoyl-sn-glycerol 3-phosphate -> ACP + 1,2-dioctadec-11-enoyl-sn-glycerol 3-phosphate  (cytosol)
   Genes: Caproiciproducens_faecalis.CDS.1577

65. Lysophospholipase L2 (2-acylglycerophosphoethanolamine, n-C14:1), EC 3.1.1.5
   H2O + 2-Acyl-sn-glycero-3-phosphoethanolamine tetradec-7-enoyl -> H+ + Glycerophosphoethanolamine + tetradecenoate  (cytosol)
   Genes: Caproiciproducens_faecalis.CDS.3516

66. 1-octadecanoyl-sn-glycerol 3-phosphate O-acyltransferase (n-C18:0), EC 2.3.1.51
   2 H+ + Octadecanoyl-ACP + 1-octadecanoyl-sn-glycerol 3-phosphate -> ACP + 1,2-dioctadecanoyl-sn-glycerol 3-phosphate  (cytosol)
   Genes: Caproiciproducens_faecalis.CDS.1577

67. CDP-diacylglycerol synthetase (n-C18:0), EC 2.7.7.41
   CTP + 1,2-dioctadecanoyl-sn-glycerol 3-phosphate -> PPi + H+ + CDP-1,2-dioctadecanoylglycerol  (cytosol)
   Genes: Caproiciproducens_faecalis.CDS.972_mRNA and Caproiciproducens_faecalis.CDS.972

68. Phosphatidylserine syntase (n-C18:0), EC 2.7.8.8
   L-Serine + CDP-1,2-dioctadecanoylglycerol -> CMP + 2 H+ + phosphatidylserine dioctadecanoyl  (cytosol)

69. Phosphatidylserine decarboxylase (n-C18:0), EC 4.1.1.65
   phosphatidylserine dioctadecanoyl + 2 H+ -> CO2 + phosphatidylethanolamine dioctadecanoyl  (cytosol)

70. Phosphatidate phosphatase (n-C18:0), EC 3.1.3.4
   H2O + 1,2-dioctadecanoyl-sn-glycerol 3-phosphate -> Phosphate + H+ + 1,2-Diacyl-sn-glycerol dioctadecanoyl  (cytosol)

71. diacylglycerol kinase (n-C18:0), EC 2.7.1.107
   ATP + 1,2-Diacyl-sn-glycerol dioctadecanoyl -> ADP + 1,2-dioctadecanoyl-sn-glycerol 3-phosphate  (cytosol)
   Genes: Caproiciproducens_faecalis.CDS.327_mRNA and Caproiciproducens_faecalis.CDS.327

72. 1-hexadec-7-enoyl-sn-glycerol 3-phosphate O-acyltransferase (n-C16:1), EC 2.3.1.51
   H+ + Hexadecenoyl-ACP + 1-hexadec-9-enoyl-sn-glycerol 3-phosphate -> ACP + 1,2-dihexadec-9-enoyl-sn-glycerol 3-phosphate  (cytosol)
   Genes: Caproiciproducens_faecalis.CDS.1577

73. CDP-diacylglycerol synthetase (n-C16:1), EC 2.7.7.41
   CTP + 1,2-dihexadec-9-enoyl-sn-glycerol 3-phosphate -> PPi + H+ + CDP-1,2-dihexadec-9-enoylglycerol  (cytosol)
   Genes: Caproiciproducens_faecalis.CDS.972_mRNA and Caproiciproducens_faecalis.CDS.972

74. Lysophospholipase L1 (2-acylglycerophosphoethanolamine, n-C18:0) (periplasm), EC 3.1.1.5
   H2O + H+ + L-2-Lysophosphatidylethanolamine -> Glycerophosphoethanolamine + ocdca  (cytosol)
   Genes: Caproiciproducens_faecalis.CDS.3516

75. Lysophospholipase L2 (2-acylglycerophosphotidate, n-C14:1), EC 3.1.1.5
   H2O + 2-tetradec-7-enoyl-sn-glycerol 3-phosphate -> 2 H+ + Glycerol-3-phosphate + tetradecenoate  (cytosol)
   Genes: Caproiciproducens_faecalis.CDS.3516

76. diacylglycerol kinase (n-C12:0), EC 2.7.1.107
   ATP + 1,2-Diacyl-sn-glycerol didodecanoyl -> ADP + 1,2-didodecanoyl-sn-glycerol 3-phosphate  (cytosol)
   Genes: Caproiciproducens_faecalis.CDS.327_mRNA and Caproiciproducens_faecalis.CDS.327

77. diacylglycerol kinase (n-C14:0), EC 2.7.1.107
   ATP + 1,2-Diacyl-sn-glycerol ditetradecanoyl -> ADP + 1,2-ditetradecanoyl-sn-glycerol 3-phosphate  (cytosol)
   Genes: Caproiciproducens_faecalis.CDS.327_mRNA and Caproiciproducens_faecalis.CDS.327

78. aldose reductase (acetol)
   NADH + H+ + Acetol <-> NAD + (R)-1,2-Propanediol  (cytosol)
   Genes: Caproiciproducens_faecalis.CDS.2864 and Caproiciproducens_faecalis.CDS.2864_mRNA

79. diacylglycerol kinase (n-C16:1), EC 2.7.1.107
   ATP + 1,2-Diacyl-sn-glycerol dihexadec-9-enoyl -> ADP + 1,2-dihexadec-9-enoyl-sn-glycerol 3-phosphate  (cytosol)
   Genes: Caproiciproducens_faecalis.CDS.327_mRNA and Caproiciproducens_faecalis.CDS.327